One subsystem of Path2Models BMID000000140902, a genome-scale metabolic model of Halorhabdus utahensis (strain DSM 12940 / JCM 11049 / AX-2): 5 reactions and 8 genes.
The model assigns no subsystems; reactions are grouped by the KEGG pathway of their KEGG reaction, so a group may be only a fragment of its pathway. Arrows are two-way because the pipeline did not curate directions.

1. Donor:hydrogen-peroxide oxidoreductase, EC 1.11.1.21, 1.11.1.7
   4-hydroxycinnamyl alcohol <-> p-hydroxyphenyl lignin  (intracellular)
   Genes: katG

2. Donor:hydrogen-peroxide oxidoreductase, EC 1.11.1.21, 1.11.1.7
   coniferol <-> guaiacyl lignin  (intracellular)
   Genes: katG

3. Donor:hydrogen-peroxide oxidoreductase, EC 1.11.1.21, 1.11.1.7
   sinapyl alcohol <-> syringal lignin  (intracellular)
   Genes: katG

4. beta-D-Glucosyl-2-coumarinate glucohydrolase, EC 3.2.1.21
   H2O + cis-beta-D-glucosyl-2-hydroxycinnamate <-> cis-2-coumarate + D-glucopyranose  (intracellular)
   Genes: HUTA_RS00750 or HUTA_RS04245 or bglX or HUTA_RS05675 or HUTA_RS06685 or HUTA_RS07835 or HUTA_RS13885

5. R04999
   H2O + coumarin <-> H(+) + cis-2-coumarate  (intracellular)

Genes: katG, HUTA_RS00750, HUTA_RS04245, bglX, HUTA_RS05675, HUTA_RS06685, HUTA_RS07835, HUTA_RS13885

Subsystem: Phenylpropanoid biosynthesis